Organism: Saccharomyces cerevisiae
Category: Metabolic

Reactions and transport:
1. Hydrogen Ion + Glycerone phosphate + NADPH => NADP + Glycerol 3-phosphate
2. (2E)-Hexadecenoyl-CoA + Glycerol 3-phosphate => Coenzyme A + 1-palmitoylglycerol 3-phosphate; catalysed by Glycerol-3-phosphate O-acyltransferase (GPT2, SCT1)
3. Palmityl-CoA + 1-palmitoylglycerol 3-phosphate => Coenzyme A + PA(12:0/15:1(9Z)); catalysed by oleoyl-CoA: lysophosphatidate acyltransferase (LOA1, ALE1, TGL4, SLC1, TGL5)
4. Transport: PA(12:0/15:1(9Z)) [Mitochondrial Outer Membrane] => PA(12:0/15:1(9Z)) [Inner Membrane]; transporter: Ups1/Mdm35p heterodimer (UPS1, MDM35)
5. Transport: PA(12:0/15:1(9Z)) [Endoplasmic Reticulum] => PA(12:0/15:1(9Z)) [Mitochondrial Outer Membrane]; transporter: ERMES COMPLEX (MMM1, MDM12, MDM10, MDM34)
6. Cytidine triphosphate + Hydrogen Ion + PA(12:0/15:1(9Z)) => CDP-DG(12:0/15:1(9Z)) + Pyrophosphate; catalysed by Phosphatidate cytidylyltransferase (CDS1, TAM41); EC 2.7.7.41
7. CDP-DG(12:0/15:1(9Z)) + Glycerol 3-phosphate => Cytidine monophosphate + PGP(16:0/16:0) + Hydrogen Ion; catalysed by CDP-diacylglycerol--glycerol-3-phosphate 3-phosphatidyltransferase (PGS1); EC 2.7.8.5
8. Water + PGP(16:0/16:0) => PG(16:0/16:0) + Phosphate; catalysed by Phosphatidylglycerophosphatase GEP4, mitochondrial (GEP4); EC 3.1.3.27
9. PG(16:0/16:0) + CDP-DG(18:0/25:1(9Z)) => Cytidine monophosphate + Hydrogen Ion + CL(12:0/15:1(9Z)/18:0/25:1(9Z)); catalysed by Cardiolipin synthase (CMP-forming) (CRD1); EC 2.7.8.41
10. CL(12:0/15:1(9Z)/18:0/25:1(9Z)) => CL(12:0/15:1(9Z)/18:0/25:1(9Z)) (the change is not specified)
11. CL(12:0/15:1(9Z)/18:0/25:1(9Z)) => 1-MLCL(0:0/12:0/15:1(9Z)/18:0); catalysed by lipase Cldp1 (CENPK1137D_3078)
12. 1-MLCL(0:0/12:0/15:1(9Z)/18:0) => 2-MLCL(12:0/15:1(9Z)/18:0/0:0)
13. 2-MLCL(12:0/15:1(9Z)/18:0/0:0) => 2-MLCL(12:0/15:1(9Z)/18:0/0:0) (the change is not specified)
14. 2-MLCL(12:0/15:1(9Z)/18:0/0:0) => CL(12:0/15:1(9Z)/18:0/25:1(9Z)); catalysed by transacylase Taz1p (CENPK1137D_1833)

Proteins:
Glycerol-3-phosphate O-acyltransferase 2 (GPT2, P36148); Glycerol-3-phosphate O-acyltransferase 1 (SCT1, P32784); acyl-CoA:lyso-phospholipid acyltransferase (ALE1, Q08548); Probable 1-acyl-sn-glycerol-3-phosphate acyltransferase (SLC1, P33333); Lipase 4 (TGL4, P36165); Lysophosphatidic acid:oleoyl-CoA acyltransferase 1 (LOA1, Q06508); Lipase 5 (TGL5, Q12043); CDP-diacylglycerol--glycerol-3-phosphate 3-phosphatidyltransferase (PGS1, P25578); Phosphatidate cytidylyltransferase, mitochondrial (TAM41, P53230); Phosphatidylglycerophosphatase GEP4, mitochondrial (GEP4, P38812); Protein UPS1, mitochondrial (UPS1, Q05776); Mitochondrial distribution and morphology protein 34 (MDM34, P53083); Phosphatidate cytidylyltransferase (CDS1, P38221); Mitochondrial distribution and morphology protein 35 (MDM35, O60200); Maintenance of mitochondrial morphology protein 1 (MMM1, P41800); Mitochondrial distribution and morphology protein 10 (MDM10, P18409); Mitochondrial distribution and morphology protein 12 (MDM12, Q92328); Cardiolipin synthase (CMP-forming) (CRD1, Q07560); lipase Cldp1 (CENPK1137D_3078, N1P9W4); transacylase Taz1p (CENPK1137D_1833, N1NWI7)

Metabolites:
(2E)-Hexadecenoyl-CoA; 1-MLCL(0:0/12:0/15:1(9Z)/18:0); 1-palmitoylglycerol 3-phosphate; 2-MLCL(12:0/15:1(9Z)/18:0/0:0); CDP-DG(12:0/15:1(9Z)); CDP-DG(18:0/25:1(9Z)); CL(12:0/15:1(9Z)/18:0/25:1(9Z)); Coenzyme A; Cytidine monophosphate; Cytidine triphosphate; Glycerol 3-phosphate; Glycerone phosphate; Hydrogen Ion; NADP; NADPH; PA(12:0/15:1(9Z)); PG(16:0/16:0); PGP(16:0/16:0); Palmityl-CoA; Phosphate; Pyrophosphate; Water

Description:
The biosynthesis of cardiolipin (CL) begins in the endoplasmic reticulum. Glycerone phosphate interacts with an NADPH resulting in the release of NADP and glycerol 3-phosphate. Glycerol 3-phosphate reacts with glycerol-3-phosphate O-acyltransferase resulting in the release of 1-acyl-sn-glycerol 3-phosphate (lysophosphatidic acid or LysoPA). The resulting compound reacts with an acyl-CoA via lysophosphatidate acyltransferase, resulting in the release of a phosphatidic acid (PA or 1,2-diacyl-sn-glycerol 3-phosphate). Phosphatidic acid is transported to the mitochondrial outer membrane. Once in, it gets transported into the mitochondrial inner membrane. The phosphatidic acid reacts with cytidine triphosphate through a phosphatidate cytidyltransferase resulting in the release of a CDP-diacylglycerol (CDP-DG). The resulting compound reacts with a glycerol 3-phosphate through a CDP-diacylglycerol-glycerol-3-phosphate 3-phosphatidyltransferase resulting in the release of cytidine monophosphate and phosphatidylglycerophosphate (PGP). PGP reacts with phosphatidylglycerophosphatase GEP4 resulting in the release of phosphatidylglycerol (PG). PG reacts with a CDP-DG through a cardiolipin synthase resulting in the release of CL and cytidine monophosphate. Cardiolipin remodelling begins with the removal of an acyl chain to form 1-monolysocardiolipin (1-MLCL) via the lipase Cld1p. This is followed by the enzyme Taz1p transferring an acyl chain from a phospholipid (e.g. phosphatidylcholine) to reform cardiolipin.

Pathway: Cardiolipin Biosynthesis CL(12:0/15:1(9Z)/18:0/25:1(9Z)) (SMP0006313, PW007111)